# Porphyrin metabolism - Shewanella sp. Arc9-LZ
KEGG pathway shea00860
Organism: Shewanella sp. Arc9-LZ (Prokaryotes > Bacteria > other Gammaproteobacteria > Shewanella)
The steps and any description are KEGG's general ones. This genome's genes are matched to them by orthology.
Class: Metabolism > Metabolism of cofactors and vitamins

Heme biosynthesis, plants and bacteria, glutamate => heme (module M00121, complete in this genome):
1) L-Glutamate => L-Glutamyl-tRNA(Glu). tRNA(Glu) + L-Glutamate + ATP <=> L-Glutamyl-tRNA(Glu) + Diphosphate + AMP (R05578, EC 6.1.1.17). Catalysed by glutamyl-tRNA synthetase: gltX (GUY17_14530).
2) L-Glutamyl-tRNA(Glu) => (S)-4-Amino-5-oxopentanoate. L-Glutamyl-tRNA(Glu) + NADPH + H+ <=> (S)-4-Amino-5-oxopentanoate + tRNA(Glu) + NADP+ (R04109, EC 1.2.1.70). Catalysed by glutamyl-tRNA reductase: hemA (GUY17_16565).
3) (S)-4-Amino-5-oxopentanoate => 5-Aminolevulinate. 5-Aminolevulinate <=> (S)-4-Amino-5-oxopentanoate (R02272, EC 5.4.3.8). Catalysed by glutamate-1-semialdehyde 2,1-aminomutase: hemL (GUY17_15945).
4) 5-Aminolevulinate => Porphobilinogen. 2 5-Aminolevulinate <=> Porphobilinogen + 2 H2O (R00036, EC 4.2.1.24). Catalysed by porphobilinogen synthase: hemB (GUY17_02580).
5) Porphobilinogen => Hydroxymethylbilane. 4 Porphobilinogen + H2O <=> Hydroxymethylbilane + 4 Ammonia (R00084, EC 2.5.1.61). Catalysed by hydroxymethylbilane synthase: hemC (GUY17_02435).
6) Hydroxymethylbilane => Uroporphyrinogen III. Hydroxymethylbilane <=> Uroporphyrinogen III + H2O (R03165, EC 4.2.1.75). Catalysed by uroporphyrinogen-III synthase: GUY17_02430.
7) Uroporphyrinogen III => Coproporphyrinogen III. Uroporphyrinogen III <=> Coproporphyrinogen III + 4 CO2 (R03197, EC 4.1.1.37). Catalysed by uroporphyrinogen decarboxylase: hemE (GUY17_02660).
8) Coproporphyrinogen III => Protoporphyrinogen IX. Coproporphyrinogen III + Oxygen <=> Protoporphyrinogen IX + 2 CO2 + 2 H2O (R03220, EC 1.3.3.3). Catalysed by coproporphyrinogen III oxidase: hemF (GUY17_00150). Alternatively: Coproporphyrinogen III + 2 S-Adenosyl-L-methionine <=> Protoporphyrinogen IX + 2 CO2 + 2 L-Methionine + 2 5'-Deoxyadenosine (R06895, EC 1.3.98.3). Catalysed by oxygen-independent coproporphyrinogen III oxidase: hemN (GUY17_00225).
9) Protoporphyrinogen IX => Protoporphyrin. Protoporphyrinogen IX + 3 Quinone <=> Protoporphyrin + 3 Hydroquinone (R09489, EC 1.3.5.3). Catalysed by menaquinone-dependent protoporphyrinogen oxidase: hemG (GUY17_00085), hemG (GUY17_00095), hemG (GUY17_04450).
10) Protoporphyrin => Heme. Protoporphyrin + Fe2+ <=> Heme + 2 H+ (R00310, EC 4.98.1.1). Catalysed by protoporphyrin/coproporphyrin ferrochelatase: GUY17_15315.

Cobalamin biosynthesis, cobyrinate a,c-diamide => cobalamin (module M00122, complete in this genome):
1) Cob(II)yrinate a,c diamide => Adenosyl cobyrinate a,c diamide. 2 ATP + 2 Cob(II)yrinate a,c diamide + [Reduced NADPH---hemoprotein reductase] <=> 2 Triphosphate + 2 Adenosyl cobyrinate a,c diamide + [Oxidized NADPH---hemoprotein reductase] (R12184, EC 2.5.1.17). Catalysed by cob(I)alamin adenosyltransferase: cobO (GUY17_04775).
2) Adenosyl cobyrinate a,c diamide => Adenosyl cobyrinate hexaamide. Adenosyl cobyrinate a,c diamide + 4 L-Glutamine + 4 ATP + 4 H2O <=> Adenosyl cobyrinate hexaamide + 4 L-Glutamate + 4 Orthophosphate + 4 ADP (R05225, EC 6.3.5.10). Catalysed by adenosylcobyric acid synthase: GUY17_04770.
3) Adenosyl cobyrinate hexaamide => Adenosyl cobinamide. ATP + Adenosyl cobyrinate hexaamide + (R)-1-Aminopropan-2-ol <=> ADP + Orthophosphate + Adenosyl cobinamide (R07302, EC 6.3.1.10). Catalysed by adenosylcobinamide-phosphate synthase: GUY17_15880.
4) Adenosyl cobinamide => Adenosyl cobinamide phosphate. Adenosyl cobinamide + ATP <=> Adenosyl cobinamide phosphate + ADP (R05221, EC 2.7.1.156). Catalysed by adenosylcobinamide kinase / adenosylcobinamide-phosphate guanylyltransferase: cobU (GUY17_04765). Alternatively: Adenosyl cobinamide + GTP <=> Adenosyl cobinamide phosphate + GDP (R06558, EC 2.7.1.156). Catalysed by adenosylcobinamide kinase / adenosylcobinamide-phosphate guanylyltransferase: cobU.
Alternative to steps 3-4: Adenosyl cobyrinate hexaamide => Adenosyl cobinamide phosphate. Adenosyl cobyrinate hexaamide + D-1-Aminopropan-2-ol O-phosphate + ATP <=> Adenosyl cobinamide phosphate + ADP + Orthophosphate (R06529, EC 6.3.1.10). Catalysed by adenosylcobinamide-phosphate synthase: GUY17_15880.
5) Adenosyl cobinamide phosphate => Adenosine-GDP-cobinamide. Adenosyl cobinamide phosphate + GTP <=> Adenosine-GDP-cobinamide + Diphosphate (R05222, EC 2.7.7.62). Catalysed by adenosylcobinamide kinase / adenosylcobinamide-phosphate guanylyltransferase: cobU.
6) New starting compound: Dimethylbenzimidazole => N1-(5-Phospho-alpha-D-ribosyl)-5,6-dimethylbenzimidazole. Nicotinate D-ribonucleotide + Dimethylbenzimidazole <=> Nicotinate + N1-(5-Phospho-alpha-D-ribosyl)-5,6-dimethylbenzimidazole + H+ (R04148, EC 2.4.2.21). Catalysed by nicotinate-nucleotide--dimethylbenzimidazole phosphoribosyltransferase: cobT (GUY17_04755).
7) N1-(5-Phospho-alpha-D-ribosyl)-5,6-dimethylbenzimidazole => alpha-Ribazole. N1-(5-Phospho-alpha-D-ribosyl)-5,6-dimethylbenzimidazole + H2O <=> alpha-Ribazole + Orthophosphate (R04594, EC 3.1.3.73). Catalysed by alpha-ribazole phosphatase: GUY17_04740.
8) Adenosine-GDP-cobinamide + alpha-Ribazole => Cobamide coenzyme. Cobamide coenzyme + GMP <=> Adenosine-GDP-cobinamide + alpha-Ribazole (R05223, EC 2.7.8.26). Catalysed by adenosylcobinamide-GDP ribazoletransferase: GUY17_04760.

Siroheme biosynthesis, glutamyl-tRNA => siroheme (module M00846, partly present):
1) L-Glutamyl-tRNA(Glu) => (S)-4-Amino-5-oxopentanoate. Reaction R04109 (hemA), as in step 2 of module M00121.
2) (S)-4-Amino-5-oxopentanoate => 5-Aminolevulinate. Reaction R02272 (hemL), as in step 3 of module M00121.
3) 5-Aminolevulinate => Porphobilinogen. Reaction R00036 (hemB), as in step 4 of module M00121.
4) Porphobilinogen => Hydroxymethylbilane. Reaction R00084 (hemC), as in step 5 of module M00121.
5) Hydroxymethylbilane => Uroporphyrinogen III. Reaction R03165 (GUY17_02430), as in step 6 of module M00121.
6) Uroporphyrinogen III => Precorrin 2. 2 S-Adenosyl-L-methionine + Uroporphyrinogen III <=> 2 S-Adenosyl-L-homocysteine + Precorrin 2 (R03194, EC 2.1.1.107). Catalysed by uroporphyrin-III C-methyltransferase: cobA (GUY17_03670), cobA (GUY17_12865); uroporphyrin-III C-methyltransferase: GUY17_02425.
7) Precorrin 2 => Sirohydrochlorin. Precorrin 2 + NAD+ <=> Sirohydrochlorin + NADH + H+ (R03947, EC 1.3.1.76). Catalysed by precorrin-2 dehydrogenase: GUY17_14395.
8) Sirohydrochlorin => Siroheme. Reaction R02864. No gene is listed for this step.

Further reactions:
Coproporphyrin III => Fe-coproporphyrin III. Fe-coproporphyrin III + 2 H+ <=> Coproporphyrin III + Fe2+ (R11329, EC 4.99.1.9). Catalysed by protoporphyrin/coproporphyrin ferrochelatase: GUY17_15315.
Cob(I)yrinate a,c diamide => Adenosyl cobyrinate a,c diamide. Cob(I)yrinate a,c diamide + ATP <=> Adenosyl cobyrinate a,c diamide + Triphosphate (R05220, EC 2.5.1.17). Catalysed by cob(I)alamin adenosyltransferase: cobO.
Uroporphyrinogen I => Coproporphyrinogen I. Uroporphyrinogen I <=> Coproporphyrinogen I + 4 CO2 (R04972, EC 4.1.1.37). Catalysed by uroporphyrinogen decarboxylase: hemE.
Fe2+ => Fe3+. Oxygen + 4 Fe2+ + 4 H+ <=> 4 Fe3+ + 2 H2O (R00078, EC 1.16.3.1). Catalysed by bacterioferritin: bfr (GUY17_05185), bfr (GUY17_05190).
Heme => Heme O. Heme + H2O + trans,trans-Farnesyl diphosphate <=> Heme O + Diphosphate (R07411, EC 2.5.1.141). Catalysed by heme o synthase: GUY17_01185, GUY17_01355.
Cob(I)alamin => Cobamide coenzyme. ATP + Cob(I)alamin <=> Triphosphate + Cobamide coenzyme (R01492, EC 2.5.1.17). Catalysed by cob(I)alamin adenosyltransferase: cobO.
Cobinamide => Adenosyl cobinamide. ATP + Cobinamide <=> Triphosphate + Adenosyl cobinamide (R07268, EC 2.5.1.17). Catalysed by cob(I)alamin adenosyltransferase: cobO.

Other genes on the map:
GUY17_01360: heme

Modules complete in this genome:
Heme biosynthesis, plants and bacteria, glutamate => heme (M00121)
Cobalamin biosynthesis, cobyrinate a,c-diamide => cobalamin (M00122)
